One subsystem of 698954.3 (emmamglass/bacterialvaginosis_interactions), a genome-scale metabolic model of Gardnerella vaginalis 6420B: 5 reactions and 4 genes.
The model file names no subsystems; reactions are grouped by the subsystem or pathway that their identifiers have in BiGG, VMH, KEGG or MetaCyc, so a group may be only a fragment of its pathway.
The model names genes by KEGG entries, such as pmf:P9303_17651. These are probably homologs, not this organism's own genes.

1. 3-(4-Hydroxyphenyl)pyruvate keto-enol-isomerase, EC 5.3.2.1
   p-hydroxyphenylpyruvate -> 4-Hydroxy-enol-phenylpyruvate  (cytosol)
   Genes: pmf:P9303_17651

2. 3,4-Dihydroxy-L-Phenylalanine:Oxygen 4,5-Oxidoreductase (Recyclizing), EC 1.13.11.-, 1.13.11.29
   L-Dopa + O2 -> 4-(L-Alanin-3-yl)-2-hydroxy-cis,cis-muconate 6-semialdehyde + H+  (cytosol)
   Genes: mtv:RVBD_0781

3. 5-Oxopent-3-ene-1,2,5-tricarboxylate carboxy-lyase, EC 4.1.1.68
   5-Carboxy-2-oxohept-3-enedioate + H+ -> 2-Hydroxyhepta-2,4-dienedioate + CO2  (cytosol)
   Genes: aamy:GFC30_1750

4. rxn02885, EC 5.3.2.M1, 5.3.3.-
   2-Oxohept-3-enedioate <-> 2-Hydroxyhepta-2,4-dienedioate  (cytosol)
   Genes: aamy:GFC30_1750

5. 3,4-Dihydroxyphenylglycolaldehyde Reductase, EC 1.1.1.1
   3,4-Dihydroxymandelaldehyde + NADH + H+ <-> 3,4-Dihydroxyphenylethyleneglycol + NAD  (cytosol)
   Genes: gva:HMPREF0424_0254

Subsystem: Tyrosine metabolism